One subsystem of S. cerevisiae genome-scale model (bheavner/yeast_models), a genome-scale metabolic model of Saccharomyces cerevisiae: 18 reactions.

reaction | equation | compartment | EC | gene rule | PMID
Fumarate hydratase, mitochondrial | fumarate <=> malate | cytoplasm | 4.2.1.2 | - | -
Malate dehydrogenase, peroxisomal | malate + NAD(+) <=> NADH + oxaloacetate | cytoplasm | 1.1.1.37 | - | -
Malate dehydrogenase, cytoplasmic | malate + NAD(+) <=> NADH + oxaloacetate | cytoplasm | 1.1.1.37 | - | -
Inorganic pyrophosphatase | diphosphate => 2 phosphate | cytoplasm | 3.6.1.1 | - | -
Inorganic pyrophosphatase, mitochondrial | diphosphate => 2 phosphate | mitochondrion | 3.6.1.1 | - | -
Formate dehydrogenase | formate [cytoplasm] + ubiquinone-9 [mitochondrion] => CO2 [cytoplasm] + 2 H(+) [extracellular] + ubiquinols [mitochondrion] | several | 1.2.2.1 | - | -
NADH-ubiquinone oxidoreductase, mitochondrial | NADH + ubiquinone-9 => NAD(+) + ubiquinols | mitochondrion | 1.6.5.3 | - | -
Malate dehydrogenase, mitochondrial | malate + NAD(+) <=> NADH + oxaloacetate | mitochondrion | 1.1.1.37 | - | -
External NADH-ubiquinone oxidoreductase 2, mitochondrial | NADH [cytoplasm] + ubiquinone-9 [mitochondrion] => NAD(+) [cytoplasm] + ubiquinols [mitochondrion] | several | 1.6.5.3 | - | -
External NADH-ubiquinone oxidoreductase 1, mitochondrial | NADH [cytoplasm] + ubiquinone-9 [mitochondrion] => NAD(+) [cytoplasm] + ubiquinols [mitochondrion] | several | 1.6.5.3 | - | -
Succinate dehydrogenase [ubiquinone] cytochrome b subunit, mitochondrial | FADH2 + ubiquinone-9 <=> FAD + ubiquinols | mitochondrion | 1.3.5.1 | - | -
ATP synthase subunit alpha, mitochondrial | ADP + phosphate => ATP + 3 H(+) | mitochondrion | - | - | -
Succinate dehydrogenase [ubiquinone] cytochrome b subunit, mitochondrial | FAD + succinate <=> FADH2 + fumarate | mitochondrion | 1.3.5.1 | - | -
Fumarate reductase | FADH2 + fumarate => FAD + succinate | mitochondrion | - | - | -
Fumarate hydratase, mitochondrial | fumarate <=> malate | mitochondrion | 4.2.1.2 | - | -
NADPH--cytochrome P450 reductase | 2 ferricytochrome c [mitochondrion] + NADPH [cytoplasm] => 2 ferrocytochrome c [mitochondrion] + NADP(+) [cytoplasm] | several | 1.6.2.4 | - | -
Cytochrome c oxidase subunit 1 | 4 ferrocytochrome c + 6 H(+) + oxygen => 4 ferricytochrome c | mitochondrion | 1.9.3.1 | - | -
Cytochrome b-c1 complex subunit Rieske, mitochondrial | 2 ferricytochrome c + 1.5 H(+) + ubiquinols => 2 ferrocytochrome c + ubiquinone-9 | mitochondrion | 1.10.2.2 | - | -

Subsystem: Oxidative phosphorylation